AGORA 1.03 Bacteroides sp. 1_1_6: Vitamin B6 metabolism
Organism: Bacteroides sp. 1_1_6
14 reactions and 8 genes.

1. Erythrose 4-phosphate dehydrogenase (E4PD), EC 1.2.1.72
   D-Erythrose 4-phosphate + Water + Nicotinamide adenine dinucleotide <=> 4-Phospho-D-erythronate + 2 proton + Nicotinamide adenine dinucleotide - reduced  (cytosol)
   Genes: 469586.3.peg.2140

2. Erythronate 4-phosphate (4per) dehydrogenase (PERD), EC 1.1.1.290
   4-Phospho-D-erythronate + Nicotinamide adenine dinucleotide <=> proton + Nicotinamide adenine dinucleotide - reduced + 2-Oxo-3-hydroxy-4-phosphobutanoate  (cytosol)
   Genes: 469586.3.peg.1730

3. O-Phospho-4-hydroxy-L-threonine:2-oxoglutarate aminotransferase (OHPBAT), EC 2.6.1.52
   L-glutamate(1-) + 2-Oxo-3-hydroxy-4-phosphobutanoate <=> 2-Oxoglutarate + O-Phospho-4-hydroxy-L-threonine  (cytosol)
   Genes: 469586.3.peg.318

4. 4-Hydroxy-L-threonine synthase (4HTHRS), EC 4.2.3, 4.2.3.1
   Water + O-Phospho-4-hydroxy-L-threonine => 4-Hydroxy-L-threonine + hydrogenphosphate  (cytosol)
   Genes: 469586.3.peg.4368

5. Pyridoxine 5-phosphate synthase (PDX5PS)
   1-deoxy-D-xylulose 5-phosphate + Nicotinamide adenine dinucleotide + O-Phospho-4-hydroxy-L-threonine => carbon dioxide + 2 Water + proton + Nicotinamide adenine dinucleotide - reduced + Pyridoxine 5-phosphate + hydrogenphosphate  (cytosol)
   Genes: 469586.3.peg.2506

6. Pyridoxine 5-Phosphate Oxidase (PDX5PO)
   O2 + Pyridoxine 5-phosphate => Hydrogen peroxide + Pyridoxal 5-phosphate  (cytosol)
   Genes: 469586.3.peg.4753

7. pyridoxine 5-phosphate oxidase (anaerboic (PDX5PO2)
   Nicotinamide adenine dinucleotide + Pyridoxine 5-phosphate => proton + Nicotinamide adenine dinucleotide - reduced + Pyridoxal 5-phosphate  (cytosol)
   Genes: 469586.3.peg.4753

8. NAD-dependent threonine 4-phosphate dehydrogenase (PHTHRDH)
   Nicotinamide adenine dinucleotide + O-Phospho-4-hydroxy-L-threonine <=> 2-Amino-3-oxo-4-phosphonooxybutyrate + proton + Nicotinamide adenine dinucleotide - reduced  (cytosol)
   Genes: 469586.3.peg.2031

9. 4-hydroxythreonine-4-phosphate dehydrogenase (AMOPBHL)
   2-Amino-3-oxo-4-phosphonooxybutyrate + proton => 3-Amino-2-oxopropyl phosphate + carbon dioxide  (cytosol)

10. pyridoxine 5-phosphate synthase (PDX5PSYN)
   3-Amino-2-oxopropyl phosphate + 1-deoxy-D-xylulose 5-phosphate => 2 Water + proton + Pyridoxine 5-phosphate + hydrogenphosphate  (cytosol)
   Genes: 469586.3.peg.2506

11. Pyridoxamine Kinase (PYDAMK), EC 2.7.1.35
   ATP + Pyridoxamine => ADP + proton + Pyridoxamine 5-phosphate  (cytosol)
   Genes: 469586.3.peg.2701

12. Pyridoxamine 5-Phosphate Oxidase (PYAM5POr)
   Water + O2 + Pyridoxamine 5-phosphate => Hydrogen peroxide + Ammonium + Pyridoxal 5-phosphate  (cytosol)
   Genes: 469586.3.peg.4753

13. Pyridoxal Kinase (PYDXK), EC 2.7.1.35
   ATP + Pyridoxal => ADP + proton + Pyridoxal 5-phosphate  (cytosol)
   Genes: 469586.3.peg.2701

14. Pyridoxine Kinase (PYDXNK), EC 2.7.1.35
   ATP + Pyridoxine => ADP + proton + Pyridoxine 5-phosphate  (cytosol)
   Genes: 469586.3.peg.2701

Genes: 469586.3.peg.4368, 469586.3.peg.2140, 469586.3.peg.318, 469586.3.peg.4753, 469586.3.peg.2506, 469586.3.peg.1730, 469586.3.peg.2031, 469586.3.peg.2701